Pyruvate metabolism in Buchnera aphidicola subsp. Acyrthosiphon pisum (strain TLW03)
Subsystem of Path2Models BMID000000141053, a genome-scale metabolic model of Buchnera aphidicola subsp. Acyrthosiphon pisum (strain TLW03). It holds 14 reactions and 15 genes.
The model assigns no subsystems; reactions are grouped by the KEGG pathway of their KEGG reaction, so a group may be only a fragment of its pathway. Arrows are two-way because the pipeline did not curate directions.

reaction | equation | compartment | EC | gene rule | PMID
(R)-S-Lactoylglutathione hydrolase | H(+) + (R)-lactate + glutathione <-> (R)-S-lactoylglutathionate(1-) + H2O | intracellular | 3.1.2.6 | CWQ_01315 or MetaCyc_BU246_MONOMER | -
ATP:acetate phosphotransferase | acetyl phosphate(2-) + ADP <-> acetate + ATP | intracellular | 2.7.2.1, 2.7.2.15 | CWQ_00930 or MetaCyc_BU175_MONOMER | -
diphosphate:acetate phosphotransferase | acetyl phosphate(2-) + phosphate <-> diphosphate(3-) + acetate | intracellular | 2.7.2.12 | CWQ_00930 | -
acetyl-CoA:phosphate acetyltransferase | CoA + acetyl phosphate(2-) <-> acetyl-CoA(4-) + phosphate | intracellular | 2.3.1.8 | MetaCyc_BU176_MONOMER | -
acetyl-CoA:enzyme N6-(dihydrolipoyl)lysine S-acetyltransferase | dihydrolipoylprotein + acetyl-CoA(4-) <-> CoA + [Dihydrolipoyllysine-residue acetyltransferase] S-acetyldihydrolipoyllysine | intracellular | 2.3.1.12 | CWQ_01105 or CWQ_01100 or CWQ_01110 | -
R03270 | H(+) + [Dihydrolipoyllysine-residue acetyltransferase] S-acetyldihydrolipoyllysine + Thiamine diphosphate <-> 2-Hydroxyethyl-ThPP + Enzyme N6-(lipoyl)lysine | intracellular | 1.2.4.1 | CWQ_01100 or CWQ_01105 or CWQ_01110 | -
pyruvate:thiamin diphosphate acetaldehydetransferase (decarboxylating) | H(+) + H(+) + pyruvate + Thiamine diphosphate <-> CO(2) + 2-Hydroxyethyl-ThPP | intracellular | 1.2.4.1, 2.2.1.6, 4.1.1.1 | CWQ_01100 or CWQ_01220 or CWQ_01225 or CWQ_01105 or CWQ_01110 | -
pyruvate:ferredoxin 2-oxidoreductase (CoA-acetylating) | H(+) + CO(2) + reduced ferredoxin + acetyl-CoA(4-) <-> CoA + oxidized ferredoxin + pyruvate | intracellular | 1.2.7.-, 1.2.7.1 | CWQ_01100 or CWQ_01105 or CWQ_01110 | -
ATP:pyruvate 2-O-phosphotransferase | pyruvate + ATP <-> H(+) + ADP + phosphoenolpyruvate | intracellular | 2.7.1.40 | CWQ_01700 or MetaCyc_BU319_MONOMER | -
NTP:pyruvate O2-phosphotransferase | pyruvate + ribonucleoside triphosphate <-> ribonucleoside diphosphate + phosphoenolpyruvate | intracellular | 2.7.1.40 | CWQ_01700 | -
ATP:pyruvate,water phosphotransferase | H2O + pyruvate + ATP <-> 2 H(+) + AMP + phosphoenolpyruvate + phosphate | intracellular | 2.7.9.2 | CWQ_01700 | -
Acetyl-CoA:formate C-acetyltransferase | CoA + pyruvate <-> acetyl-CoA(4-) + formate | intracellular | 1.97.1.4, 2.3.1.54 | CWQ_01100 or CWQ_01105 or CWQ_01110 | -
acetyl-CoA:3-methyl-2-oxobutanoate C-acetyltransferase (thioester-hydrolysing, carboxymethyl-forming) | H2O + acetyl-CoA(4-) + 3-methyl-2-oxobutanoate <-> H(+) + CoA + (2S)-2-isopropylmalate(2-) | intracellular | 2.3.3.13, 4.1.3.12 | MetaCyc_BUPL04_MONOMER | -
enzyme N6-(dihydrolipoyl)lysine:NAD+ oxidoreductase | H(+) + NADH(2-) + Enzyme N6-(lipoyl)lysine <-> dihydrolipoylprotein + NAD(+) | intracellular | 1.8.1.4 | CWQ_01110 or CWQ_01610 or CWQ_01615 or CWQ_01100 or CWQ_01105 | -